Pathway: Biosynthesis of various plant secondary metabolites - Staphylococcus aureus subsp. aureus 55/2053
KEGG pathway saua00999
Organism: Staphylococcus aureus subsp. aureus 55/2053 (Prokaryotes > Bacteria > Bacilli > Staphylococcus)
Derived from the reference map by orthology, which does not show that the pathway is active here.
Class: Metabolism > Biosynthesis of other secondary metabolites

Reactions
- L-Methionine => S-Adenosyl-L-methionine. Orthophosphate + Diphosphate + S-Adenosyl-L-methionine <=> ATP + L-Methionine + H2O (R00177, EC 2.5.1.6). Catalysed by S-adenosylmethionine synthetase: SAAG_01687.
- 3-Dehydroshikimate => 3,5-Dehydroshikimate. 3-Dehydroshikimate + NADP+ <=> 3,5-Dehydroshikimate + NADPH + H+ (R12885, EC 1.1.1.25). Catalysed by shikimate dehydrogenase: SAAG_01509.
